A KEGG organism pathway
Organism: Shewanella sp. ANA-3 (Prokaryotes > Bacteria > other Gammaproteobacteria > Shewanella)
Derived from the reference map by orthology, which does not show that the pathway is active here.

[Reaction sequence 1]
1. beta-D-Glucose 6-phosphate => D-Glucono-1,5-lactone 6-phosphate. beta-D-Glucose 6-phosphate + NADP+ <=> D-Glucono-1,5-lactone 6-phosphate + NADPH + H+ (R02736, EC 1.1.1.363, 1.1.1.49). Catalysed by glucose-6-phosphate 1-dehydrogenase: Shewana3_2151. Alternatively: beta-D-Glucose 6-phosphate + NAD+ <=> D-Glucono-1,5-lactone 6-phosphate + NADH + H+ (R10907, EC 1.1.1.363). Catalysed by glucose-6-phosphate 1-dehydrogenase: Shewana3_2151.
2. D-Glucono-1,5-lactone 6-phosphate => 6-Phospho-D-gluconate. D-Glucono-1,5-lactone 6-phosphate + H2O <=> 6-Phospho-D-gluconate (R02035, EC 3.1.1.31). Catalysed by 6-phosphogluconolactonase: Shewana3_2150.
3. 6-Phospho-D-gluconate => D-Ribulose 5-phosphate. 6-Phospho-D-gluconate + NADP+ <=> D-Ribulose 5-phosphate + CO2 + NADPH + H+ (R01528, EC 1.1.1.44). Catalysed by 6-phosphogluconate dehydrogenase: Shewana3_1677. Alternatively: 6-Phospho-D-gluconate + NAD+ <=> D-Ribulose 5-phosphate + CO2 + NADH + H+ (R10221, EC 1.1.1.343). Catalysed by 6-phosphogluconate dehydrogenase: Shewana3_1677.
4. D-Ribulose 5-phosphate <=> D-Xylulose 5-phosphate (R01529, EC 5.1.3.1). Catalysed by ribulose-phosphate 3-epimerase: Shewana3_3888.
5. From the product of step 3: D-Ribulose 5-phosphate <=> D-Ribose 5-phosphate. D-Ribose 5-phosphate <=> D-Ribulose 5-phosphate (R01056, EC 5.3.1.6). Catalysed by ribose 5-phosphate isomerase A: Shewana3_0978.
6. D-Ribose 5-phosphate + D-Xylulose 5-phosphate <=> Sedoheptulose 7-phosphate + D-Glyceraldehyde 3-phosphate. Sedoheptulose 7-phosphate + D-Glyceraldehyde 3-phosphate <=> D-Ribose 5-phosphate + D-Xylulose 5-phosphate (R01641, EC 2.2.1.1). Catalysed by transketolase: Shewana3_3353.
7. Sedoheptulose 7-phosphate + D-Glyceraldehyde 3-phosphate <=> D-Erythrose 4-phosphate + D-Fructose 6-phosphate (R08575, EC 2.2.1.2). Catalysed by transaldolase: Shewana3_3147.
8. D-Erythrose 4-phosphate + D-Xylulose 5-phosphate <=> D-Fructose 6-phosphate + D-Glyceraldehyde 3-phosphate. D-Fructose 6-phosphate + D-Glyceraldehyde 3-phosphate <=> D-Erythrose 4-phosphate + D-Xylulose 5-phosphate (R01067, EC 2.2.1.1). Catalysed by transketolase: Shewana3_3353.
9. D-Fructose 6-phosphate <=> alpha-D-Glucose 6-phosphate. alpha-D-Glucose 6-phosphate <=> D-Fructose 6-phosphate (R13199, EC 5.3.1.9). Catalysed by glucose-6-phosphate isomerase: Shewana3_3148.
10. alpha-D-Glucose 6-phosphate <=> beta-D-Glucose 6-phosphate (R02739, EC 5.3.1.9). Catalysed by glucose-6-phosphate isomerase: Shewana3_3148.

[Reaction sequence 2]
1. beta-D-Glucose 6-phosphate => D-Glucono-1,5-lactone 6-phosphate. Reaction R02736 (Shewana3_2151), as in step 1 of reaction sequence 1.
2. D-Glucono-1,5-lactone 6-phosphate => 6-Phospho-D-gluconate. Reaction R02035 (Shewana3_2150), as in step 2 of reaction sequence 1.
3. 6-Phospho-D-gluconate => 2-Dehydro-3-deoxy-6-phospho-D-gluconate. 6-Phospho-D-gluconate <=> 2-Dehydro-3-deoxy-6-phospho-D-gluconate + H2O (R02036, EC 4.2.1.12). Catalysed by phosphogluconate dehydratase: Shewana3_2149.
4. 2-Dehydro-3-deoxy-6-phospho-D-gluconate <=> D-Glyceraldehyde 3-phosphate + Pyruvate (R05605, EC 4.1.2.14). Catalysed by 2-dehydro-3-deoxyphosphogluconate aldolase / (4S)-4-hydroxy-2-oxoglutarate aldolase: Shewana3_2148.

[Further reactions]
- D-Fructose 1,6-bisphosphate <=> D-Glyceraldehyde 3-phosphate. D-Fructose 1,6-bisphosphate <=> Glycerone phosphate + D-Glyceraldehyde 3-phosphate (R01068, EC 4.1.2.13). Catalysed by fructose-bisphosphate aldolase, class II: Shewana3_3350.
- D-Ribose 5-phosphate <=> 5-Phospho-alpha-D-ribose 1-diphosphate. ATP + D-Ribose 5-phosphate <=> AMP + 5-Phospho-alpha-D-ribose 1-diphosphate (R01049, EC 2.7.6.1). Catalysed by ribose-phosphate pyrophosphokinase: Shewana3_0765.
- D-Xylulose 5-phosphate => D-Glyceraldehyde 3-phosphate. D-Xylulose 5-phosphate + Orthophosphate <=> Acetyl phosphate + D-Glyceraldehyde 3-phosphate + H2O (R01621, EC 4.1.2.9). Catalysed by xylulose-5-phosphate/fructose-6-phosphate phosphoketolase: Shewana3_3145.
- D-Fructose 1,6-bisphosphate => D-Fructose 6-phosphate. D-Fructose 1,6-bisphosphate + H2O <=> D-Fructose 6-phosphate + Orthophosphate (R00762, EC 3.1.3.11). Catalysed by fructose-1,6-bisphosphatase I: Shewana3_0648.
- alpha-D-Glucose 6-phosphate <=> beta-D-Fructose 6-phosphate (R02740, EC 5.3.1.9). Catalysed by glucose-6-phosphate isomerase: Shewana3_3148.
- D-Ribose <=> D-Ribose 5-phosphate. ATP + D-Ribose <=> ADP + D-Ribose 5-phosphate (R01051, EC 2.7.1.15). Catalysed by ribokinase: Shewana3_3477.
- alpha-D-Ribose 1-phosphate <=> D-Ribose 5-phosphate (R01057, EC 5.4.2.2, 5.4.2.7). Catalysed by phosphoglucomutase: Shewana3_2134; phosphopentomutase: Shewana3_1043.
- 2-Deoxy-D-ribose 1-phosphate <=> 2-Deoxy-D-ribose 5-phosphate (R02749, EC 5.4.2.7). Catalysed by phosphopentomutase: Shewana3_1043.
- 2-Deoxy-D-ribose 5-phosphate <=> D-Glyceraldehyde 3-phosphate. 2-Deoxy-D-ribose 5-phosphate <=> D-Glyceraldehyde 3-phosphate + Acetaldehyde (R01066, EC 4.1.2.4). Catalysed by deoxyribose-phosphate aldolase: Shewana3_1041.
- Deoxyribose <=> 2-Deoxy-D-ribose 5-phosphate. 2-Deoxy-D-ribose 5-phosphate + ADP <=> Deoxyribose + ATP (R02750, EC 2.7.1.15). Catalysed by ribokinase: Shewana3_3477.

This pathway is Pentose phosphate pathway - Shewanella sp. ANA-3.
KEGG pathway shn00030
Class: Metabolism > Carbohydrate metabolism

[Modules complete in this genome]
- Pentose phosphate pathway (Pentose phosphate cycle) (M00004)
- PRPP biosynthesis, ribose-5P => PRPP (M00005)
- Pentose phosphate pathway, oxidative phase, glucose-6P => ribulose-5P (M00006)
- Pentose phosphate pathway, non-oxidative phase, fructose-6P => ribose-5P (M00007)
- Entner-Doudoroff pathway, glucose-6P => glyceraldehyde-3P + pyruvate (M00008)
